Reactions with no subsystem in an organism or community that the file does not name (part 25 of 112)
Subsystem of pcSecKmarx (edkerk/pcSecYeastSpecies), a genome-scale metabolic model of an organism or community that the file does not name. It holds 17112 reactions and 738 genes.

- 2 GDP-alpha-D-mannose[Golgi] + KLMA 30107 GPI G6 OG M1 M8 GNG G3[Golgi] -> 2 GDP[Golgi] + KLMA 30107 GPI G6 OG M1 M8 GNG G4[Golgi] in the Golgi. KLMA 30107 GPI G6 OG M1 M8 GLNG Golgi N linked glycosylation II sec Mnn1p Mnn2p Mnn5p complex, no gene assigned.
- 9 GDP-alpha-D-mannose[Golgi] + KLMA 30107 GPI G6 OG M1 M8 GNG G4[Golgi] -> 9 GDP[Golgi] + KLMA 30107 GPI G6 OG M1 M8 GNG G4 GOG G1[Golgi] in the Golgi. KLMA 30107 GPI G6 OG M1 M8 GNG G4 GLOG Golgi O linked manosylation I sec Kre2p ktr1p ktr3p complex, no gene assigned.
- 6 GDP-alpha-D-mannose[Golgi] + KLMA 30107 GPI G6 OG M1 M8 GNG G4 GOG G1[Golgi] -> 6 GDP[Golgi] + KLMA 30107 GPI G6 OG M1 M8 GNG G4 GOG G2[Golgi] in the Golgi. KLMA 30107 GPI G6 OG M1 M8 GNG G4 GLOG Golgi O linked manosylation II sec Mnn1p complex, no gene assigned.
- KLMA 30107 GPI G6 OG M1 M8 GNG G4 GOG G2[Golgi] -> KLMA 30107 GPI G6 OG M1 M8 GNG G4 GOG G2 mature[Golgi] in the Golgi. KLMA_30107_GPI_G6_OG_M1_M8_GNG_G4_GOG_G2 Mature, no gene assigned.
- KLMA_30107_mature -> KLMA_30107_folding in the endoplasmic reticulum. KLMA_30107_GPI_G6_OG_M1_M8_GNG_G4_GOG_G2_mature_GLER3_final demand, no gene assigned.
- KLMA_30124_GPI_G6_misf -> KLMA_30124_GPI_G6_misf_G1 in the endoplasmic reticulum. KLMA 30124 GPI G6 ERAD2B, no gene assigned.
- KLMA_30124_GPI_G6_misf_G1 -> KLMA_30124_GPI_G6_misf_G2 in the endoplasmic reticulum. KLMA_30124_GPI_G6_ER no real function3, no gene assigned.
- KLMA_30124_GPI_G6_misf_G2 -> KLMA_30124_GPI_G6_misf_G3 in the endoplasmic reticulum. KLMA_30124_GPI_G6_ER no real function4, no gene assigned.
- KLMA_30124_GPI_G6_misf_G4 -> KLMA_30124_GPI_G6_misf_G5 in the endoplasmic reticulum. KLMA_30124_GPI_G6_Survaliancecplx formation of misfoled protein_Yos9p_Hrd3p_Hrd1p_Usa1p_Der1p, no gene assigned.
- KLMA 30124 GPI G6 misf G6 -> KLMA 30124 misfolding in the cytoplasm. KLMA 30124 GPI G6 ERAD sec Dsk2p Rad23p Uba1p complex, no gene assigned.
- KLMA 30124 misfolding -> KLMA 30124 subunit in the cytoplasm. KLMA_30124_degradation_misfolding_c, no gene assigned.
- 235 ATP + 235 H2O + KLMA 30124 subunit -> 235 H+ + 235 ADP + 235 phosphate + 16 L-glycine + 13 L-serine + 6 L-glutamate + 5 L-glutamine + 2 L-aspartate + 12 L-alanine + 8 L-asparagine + 8 L-arginine + 14 L-threonine + L-cysteine + 3 L-tryptophan + 5 L-methionine + 25 L-leucine + 16 L-valine + 10 L-isoleucine + 9 L-lysine + 6 L-proline + 4 L-histidine + 10 L-phenylalanine + 9 L-tyrosine in the cytoplasm. r_KLMA_30124_subunit_degradation, no gene assigned.
- KLMA_30124_GPI_G6_misf -> KLMA_30124_GPI_G6_misf2 in the endoplasmic reticulum. KLMA 30124 GPI G6 cycle accumulation, no gene assigned.
- KLMA 30124 GPI G6[Golgi] -> KLMA 30124 GPI G6 mature[Golgi] in the Golgi. KLMA_30124_GPI_G6 Mature, no gene assigned.
- KLMA 30148 peptide -> KLMA 30148 folding in the mitochondrion. KLMA_30148 folding into m, no gene assigned.
- KLMA 30148 folding -> KLMA 30148 misfolding in the mitochondrion. KLMA_30148 Misfolding, no gene assigned.
- KLMA 30148 misfolding -> KLMA 30148 subunit in the mitochondrion. KLMA_30148 Misfolding, no gene assigned.
- KLMA_30152_M9_misf -> KLMA_30152_M9_misf_G1 in the endoplasmic reticulum. KLMA 30152 M9 ERAD2B, no gene assigned.
- KLMA_30152_M9_misf_G3 -> KLMA_30152_M9_misf_G4 in the endoplasmic reticulum. KLMA 30152 M9 GPImisfoldII, no gene assigned.
- KLMA_30152_M9_misf_G4 -> KLMA_30152_M9_misf_G5 in the endoplasmic reticulum. KLMA_30152_M9_Survaliancecplx formation of misfoled protein_Yos9p_Hrd3p_Hrd1p_Usa1p_Der1p, no gene assigned.
- KLMA 30152 misfolding -> KLMA 30152 subunit in the cytoplasm. KLMA_30152_degradation_misfolding_c, no gene assigned.
- 877 ATP + 877 H2O + KLMA 30152 subunit -> 877 H+ + 877 ADP + 877 phosphate + 43 L-glycine + 59 L-serine + 43 L-glutamate + 28 L-glutamine + 48 L-aspartate + 28 L-alanine + 47 L-asparagine + 27 L-arginine + 25 L-threonine + 9 L-cysteine + 4 L-tryptophan + 18 L-methionine + 64 L-leucine + 36 L-valine + 46 L-isoleucine + 44 L-lysine + 27 L-proline + 13 L-histidine + 37 L-phenylalanine + 30 L-tyrosine in the cytoplasm. r_KLMA_30152_subunit_degradation, no gene assigned.
- KLMA_30152_M9_misf -> KLMA_30152_M9_misf2 in the endoplasmic reticulum. KLMA 30152 M9 cycle accumulation, no gene assigned.
- 3 GDP-alpha-D-mannose[Golgi] + KLMA 30152 M8[Golgi] -> 3 GDP[Golgi] + KLMA 30152 M8 GNG G1[Golgi] in the Golgi. KLMA 30152 M8 GLNG Golgi N linked glycosylation I sec Och1p complex, no gene assigned.
- 3 GDP-alpha-D-mannose[Golgi] + KLMA 30152 M8 GNG G1[Golgi] -> 3 GDP[Golgi] + KLMA 30152 M8 GNG G2[Golgi] in the Golgi. KLMA 30152 M8 GLNG Golgi N linked glycosylation II sec MPOLI complex, no gene assigned.
- 23.4 GDP-alpha-D-mannose[Golgi] + KLMA 30152 M8 GNG G2[Golgi] -> 23.4 GDP[Golgi] + KLMA 30152 M8 GNG G3[Golgi] in the Golgi. KLMA 30152 M8 GLNG Golgi N linked glycosylation III sec MPoLII complex, no gene assigned.
- 3 GDP-alpha-D-mannose[Golgi] + KLMA 30152 M8 GNG G3[Golgi] -> 3 GDP[Golgi] + KLMA 30152 M8 GNG G4[Golgi] in the Golgi. KLMA 30152 M8 GLNG Golgi N linked glycosylation II sec Mnn1p Mnn2p Mnn5p complex, no gene assigned.
- KLMA 30152 M8 GNG G4[Golgi] -> KLMA 30152 M8 GNG G4 mature[Golgi] in the Golgi. KLMA_30152_M8_GNG_G4 Mature, no gene assigned.
- KLMA_30155_misf -> KLMA_30155_misf_G1 in the endoplasmic reticulum. KLMA_30155_ERAD2B, no gene assigned.
- KLMA_30155_misf_G1 -> KLMA_30155_misf_G2 in the endoplasmic reticulum. KLMA_30155_ER no real function3, no gene assigned.
- KLMA_30155_misf_G2 -> KLMA_30155_misf_G3 in the endoplasmic reticulum. KLMA_30155_ER no real function4, no gene assigned.
- KLMA_30155_misf_G3 -> KLMA_30155_misf_G4 in the endoplasmic reticulum. KLMA 30155 GPImisfoldII, no gene assigned.
- KLMA_30155_misf_G4 -> KLMA_30155_misf_G5 in the endoplasmic reticulum. KLMA_30155_Survaliancecplx formation of misfoled protein_Yos9p_Hrd3p_Hrd1p_Usa1p_Der1p, no gene assigned.
- KLMA 30155 misf G6 -> KLMA 30155 misfolding in the cytoplasm. KLMA 30155 ERAD sec Dsk2p Rad23p Uba1p complex, no gene assigned.
- KLMA 30155 misfolding -> KLMA 30155 subunit in the cytoplasm. KLMA_30155_degradation_misfolding_c, no gene assigned.
- 725 ATP + 725 H2O + KLMA 30155 subunit -> 725 H+ + 725 ADP + 725 phosphate + 33 L-glycine + 54 L-serine + 36 L-glutamate + 23 L-glutamine + 25 L-aspartate + 19 L-alanine + 32 L-asparagine + 24 L-arginine + 32 L-threonine + 8 L-cysteine + 18 L-tryptophan + 11 L-methionine + 51 L-leucine + 26 L-valine + 25 L-isoleucine + 31 L-lysine + 38 L-proline + 22 L-histidine + 31 L-phenylalanine + 20 L-tyrosine in the cytoplasm. r_KLMA_30155_subunit_degradation, no gene assigned.
- KLMA_30155_misf -> KLMA_30155_misf2 in the endoplasmic reticulum. KLMA_30155_cycle_accumulation, no gene assigned.
- KLMA_30155[Golgi] -> KLMA 30155 mature[Golgi] in the Golgi. KLMA_30155 Mature, no gene assigned.
- KLMA_30158_misf -> KLMA_30158_misf_G1 in the endoplasmic reticulum. KLMA_30158_ERAD2B, no gene assigned.
- KLMA_30158_misf_G1 -> KLMA_30158_misf_G2 in the endoplasmic reticulum. KLMA_30158_ER no real function3, no gene assigned.
- KLMA_30158_misf_G2 -> KLMA_30158_misf_G3 in the endoplasmic reticulum. KLMA_30158_ER no real function4, no gene assigned.
- KLMA_30158_misf_G3 -> KLMA_30158_misf_G4 in the endoplasmic reticulum. KLMA 30158 GPImisfoldII, no gene assigned.
- KLMA_30158_misf_G4 -> KLMA_30158_misf_G5 in the endoplasmic reticulum. KLMA 30158 sec Cue1p Ubc6p Ubc7p Hrd1p Hrd3p Der1p complex, no gene assigned.
- KLMA_30158_misf_G4 -> KLMA_30158_misf_G5 in the endoplasmic reticulum. KLMA_30158_ERADM2_sec_Cue1p_Ubc6p_Ubc7p_Doa10p_complex, no gene assigned.
- KLMA 30158 misf G6 -> KLMA 30158 misfolding in the cytoplasm. KLMA 30158 ERAD sec Dsk2p Rad23p Uba1p complex, no gene assigned.
- KLMA 30158 misfolding -> KLMA 30158 subunit in the cytoplasm. KLMA_30158_degradation_misfolding_c, no gene assigned.
- 254 ATP + 254 H2O + KLMA 30158 subunit -> 254 H+ + 254 ADP + 254 phosphate + 10 L-glycine + 8 L-serine + 8 L-glutamate + 5 L-glutamine + 2 L-aspartate + 21 L-alanine + 6 L-asparagine + 7 L-arginine + 10 L-threonine + L-cysteine + 3 L-tryptophan + 6 L-methionine + 22 L-leucine + 21 L-valine + 17 L-isoleucine + 13 L-lysine + 8 L-proline + 2 L-histidine + 11 L-phenylalanine + 16 L-tyrosine in the cytoplasm. r_KLMA_30158_subunit_degradation, no gene assigned.
- KLMA_30158_misf -> KLMA_30158_misf2 in the endoplasmic reticulum. KLMA_30158_cycle_accumulation, no gene assigned.
- KLMA_30158[Golgi] -> KLMA 30158 mature[Golgi] in the Golgi. KLMA_30158 Mature, no gene assigned.
- KLMA_30164_GPI_G6_M9_misf -> KLMA_30164_GPI_G6_M9_misf_G1 in the endoplasmic reticulum. KLMA 30164 GPI G6 M9 ERAD2B, no gene assigned.
- KLMA_30164_GPI_G6_M9_misf_G4 -> KLMA_30164_GPI_G6_M9_misf_G5 in the endoplasmic reticulum. KLMA 30164 GPI G6 M9 sec Cue1p Ubc6p Ubc7p Hrd1p Hrd3p Der1p complex, no gene assigned.
- KLMA_30164_GPI_G6_M9_misf_G4 -> KLMA_30164_GPI_G6_M9_misf_G5 in the endoplasmic reticulum. KLMA 30164 GPI G6 M9 ERADM2 sec Cue1p Ubc6p Ubc7p Doa10p complex, no gene assigned.
- KLMA 30164 misfolding -> KLMA 30164 subunit in the cytoplasm. KLMA_30164_degradation_misfolding_c, no gene assigned.
- 547 ATP + 547 H2O + KLMA 30164 subunit -> 547 H+ + 547 ADP + 547 phosphate + 23 L-glycine + 45 L-serine + 10 L-glutamate + 9 L-glutamine + 13 L-aspartate + 26 L-alanine + 19 L-asparagine + 19 L-arginine + 26 L-threonine + 6 L-cysteine + 7 L-tryptophan + 12 L-methionine + 60 L-leucine + 27 L-valine + 35 L-isoleucine + 16 L-lysine + 11 L-proline + 5 L-histidine + 36 L-phenylalanine + 17 L-tyrosine in the cytoplasm. r_KLMA_30164_subunit_degradation, no gene assigned.
- KLMA_30164_GPI_G6_M9_misf -> KLMA_30164_GPI_G6_M9_misf2 in the endoplasmic reticulum. KLMA 30164 GPI G6 M9 cycle accumulation, no gene assigned.
- 2 GDP-alpha-D-mannose[Golgi] + KLMA 30164 GPI G6 M8[Golgi] -> 2 GDP[Golgi] + KLMA 30164 GPI G6 M8 GNG G1[Golgi] in the Golgi. KLMA 30164 GPI G6 M8 GLNG Golgi N linked glycosylation I sec Och1p complex, no gene assigned.
- 2 GDP-alpha-D-mannose[Golgi] + KLMA 30164 GPI G6 M8 GNG G1[Golgi] -> 2 GDP[Golgi] + KLMA 30164 GPI G6 M8 GNG G2[Golgi] in the Golgi. KLMA 30164 GPI G6 M8 GLNG Golgi N linked glycosylation II sec MPOLI complex, no gene assigned.
- 15.6 GDP-alpha-D-mannose[Golgi] + KLMA 30164 GPI G6 M8 GNG G2[Golgi] -> 15.6 GDP[Golgi] + KLMA 30164 GPI G6 M8 GNG G3[Golgi] in the Golgi. KLMA 30164 GPI G6 M8 GLNG Golgi N linked glycosylation III sec MPoLII complex, no gene assigned.
- 2 GDP-alpha-D-mannose[Golgi] + KLMA 30164 GPI G6 M8 GNG G3[Golgi] -> 2 GDP[Golgi] + KLMA 30164 GPI G6 M8 GNG G4[Golgi] in the Golgi. KLMA 30164 GPI G6 M8 GLNG Golgi N linked glycosylation II sec Mnn1p Mnn2p Mnn5p complex, no gene assigned.
- KLMA 30164 GPI G6 M8 GNG G4[Golgi] -> KLMA 30164 GPI G6 M8 GNG G4 mature[Golgi] in the Golgi. KLMA_30164_GPI_G6_M8_GNG_G4 Mature, no gene assigned.
- KLMA_30194_M9_misf -> KLMA_30194_M9_misf_G1 in the endoplasmic reticulum. KLMA 30194 M9 ERAD2B, no gene assigned.
- KLMA_30194_M9_misf_G3 -> KLMA_30194_M9_misf_G4 in the endoplasmic reticulum. KLMA 30194 M9 GPImisfoldII, no gene assigned.
- KLMA_30194_M9_misf_G4 -> KLMA_30194_M9_misf_G5 in the endoplasmic reticulum. KLMA_30194_M9_Survaliancecplx formation of misfoled protein_Yos9p_Hrd3p_Hrd1p_Usa1p_Der1p, no gene assigned.
- KLMA 30194 misfolding -> KLMA 30194 subunit in the cytoplasm. KLMA_30194_degradation_misfolding_c, no gene assigned.
- 1196 ATP + 1196 H2O + KLMA 30194 subunit -> 1196 H+ + 1196 ADP + 1196 phosphate + 42 L-glycine + 95 L-serine + 70 L-glutamate + 24 L-glutamine + 71 L-aspartate + 33 L-alanine + 44 L-asparagine + 53 L-arginine + 45 L-threonine + 12 L-cysteine + 9 L-tryptophan + 23 L-methionine + 85 L-leucine + 56 L-valine + 57 L-isoleucine + 64 L-lysine + 38 L-proline + 19 L-histidine + 47 L-phenylalanine + 34 L-tyrosine in the cytoplasm. r_KLMA_30194_subunit_degradation, no gene assigned.
- KLMA_30194_M9_misf -> KLMA_30194_M9_misf2 in the endoplasmic reticulum. KLMA 30194 M9 cycle accumulation, no gene assigned.
- 6 GDP-alpha-D-mannose[Golgi] + KLMA 30194 M8[Golgi] -> 6 GDP[Golgi] + KLMA 30194 M8 GNG G1[Golgi] in the Golgi. KLMA 30194 M8 GLNG Golgi N linked glycosylation I sec Och1p complex, no gene assigned.
- 6 GDP-alpha-D-mannose[Golgi] + KLMA 30194 M8 GNG G1[Golgi] -> 6 GDP[Golgi] + KLMA 30194 M8 GNG G2[Golgi] in the Golgi. KLMA 30194 M8 GLNG Golgi N linked glycosylation II sec MPOLI complex, no gene assigned.
- 46.8 GDP-alpha-D-mannose[Golgi] + KLMA 30194 M8 GNG G2[Golgi] -> 46.8 GDP[Golgi] + KLMA 30194 M8 GNG G3[Golgi] in the Golgi. KLMA 30194 M8 GLNG Golgi N linked glycosylation III sec MPoLII complex, no gene assigned.
- 6 GDP-alpha-D-mannose[Golgi] + KLMA 30194 M8 GNG G3[Golgi] -> 6 GDP[Golgi] + KLMA 30194 M8 GNG G4[Golgi] in the Golgi. KLMA 30194 M8 GLNG Golgi N linked glycosylation II sec Mnn1p Mnn2p Mnn5p complex, no gene assigned.
- KLMA 30194 M8 GNG G4[Golgi] -> KLMA 30194 M8 GNG G4 mature[Golgi] in the Golgi. KLMA_30194_M8_GNG_G4 Mature, no gene assigned.
- KLMA 30196 peptide -> KLMA 30196 folding in the mitochondrion. KLMA_30196 folding into m, no gene assigned.
- KLMA 30196 folding -> KLMA 30196 misfolding in the mitochondrion. KLMA_30196 Misfolding, no gene assigned.
- KLMA 30196 misfolding -> KLMA 30196 subunit in the mitochondrion. KLMA_30196 Misfolding, no gene assigned.
- KLMA_30204_M9_misf -> KLMA_30204_M9_misf_G1 in the endoplasmic reticulum. KLMA 30204 M9 ERAD2B, no gene assigned.
- KLMA_30204_M9_misf_G3 -> KLMA_30204_M9_misf_G4 in the endoplasmic reticulum. KLMA 30204 M9 GPImisfoldII, no gene assigned.
- KLMA_30204_M9_misf_G4 -> KLMA_30204_M9_misf_G5 in the endoplasmic reticulum. KLMA 30204 M9 sec Cue1p Ubc6p Ubc7p Hrd1p Hrd3p Der1p complex, no gene assigned.
- KLMA_30204_M9_misf_G4 -> KLMA_30204_M9_misf_G5 in the endoplasmic reticulum. KLMA 30204 M9 ERADM2 sec Cue1p Ubc6p Ubc7p Doa10p complex, no gene assigned.
- KLMA 30204 misfolding -> KLMA 30204 subunit in the cytoplasm. KLMA_30204_degradation_misfolding_c, no gene assigned.
- 622 ATP + 622 H2O + KLMA 30204 subunit -> 622 H+ + 622 ADP + 622 phosphate + 39 L-glycine + 23 L-serine + 27 L-glutamate + 9 L-glutamine + 27 L-aspartate + 31 L-alanine + 25 L-asparagine + 23 L-arginine + 19 L-threonine + 7 L-cysteine + 2 L-tryptophan + 11 L-methionine + 47 L-leucine + 46 L-valine + 35 L-isoleucine + 31 L-lysine + 27 L-proline + 9 L-histidine + 26 L-phenylalanine + 16 L-tyrosine in the cytoplasm. r_KLMA_30204_subunit_degradation, no gene assigned.
- KLMA_30204_M9_misf -> KLMA_30204_M9_misf2 in the endoplasmic reticulum. KLMA 30204 M9 cycle accumulation, no gene assigned.
- GDP-alpha-D-mannose[Golgi] + KLMA 30204 M8[Golgi] -> GDP[Golgi] + KLMA 30204 M8 GNG G1[Golgi] in the Golgi. KLMA 30204 M8 GLNG Golgi N linked glycosylation I sec Och1p complex, no gene assigned.
- GDP-alpha-D-mannose[Golgi] + KLMA 30204 M8 GNG G1[Golgi] -> GDP[Golgi] + KLMA 30204 M8 GNG G2[Golgi] in the Golgi. KLMA 30204 M8 GLNG Golgi N linked glycosylation II sec MPOLI complex, no gene assigned.
- 7.8 GDP-alpha-D-mannose[Golgi] + KLMA 30204 M8 GNG G2[Golgi] -> 7.8 GDP[Golgi] + KLMA 30204 M8 GNG G3[Golgi] in the Golgi. KLMA 30204 M8 GLNG Golgi N linked glycosylation III sec MPoLII complex, no gene assigned.
- GDP-alpha-D-mannose[Golgi] + KLMA 30204 M8 GNG G3[Golgi] -> GDP[Golgi] + KLMA 30204 M8 GNG G4[Golgi] in the Golgi. KLMA 30204 M8 GLNG Golgi N linked glycosylation II sec Mnn1p Mnn2p Mnn5p complex, no gene assigned.
- KLMA 30204 M8 GNG G4[Golgi] -> KLMA 30204 M8 GNG G4 mature[Golgi] in the Golgi. KLMA_30204_M8_GNG_G4 Mature, no gene assigned.
- KLMA_30208_misf -> KLMA_30208_misf_G1 in the endoplasmic reticulum. KLMA_30208_ERAD2B, no gene assigned.
- KLMA_30208_misf_G1 -> KLMA_30208_misf_G2 in the endoplasmic reticulum. KLMA_30208_ER no real function3, no gene assigned.
- KLMA_30208_misf_G2 -> KLMA_30208_misf_G3 in the endoplasmic reticulum. KLMA_30208_ER no real function4, no gene assigned.
- KLMA_30208_misf_G3 -> KLMA_30208_misf_G4 in the endoplasmic reticulum. KLMA 30208 GPImisfoldII, no gene assigned.
- KLMA_30208_misf_G4 -> KLMA_30208_misf_G5 in the endoplasmic reticulum. KLMA_30208_Survaliancecplx formation of misfoled protein_Yos9p_Hrd3p_Hrd1p_Usa1p_Der1p, no gene assigned.
- KLMA 30208 misf G6 -> KLMA 30208 misfolding in the cytoplasm. KLMA 30208 ERAD sec Dsk2p Rad23p Uba1p complex, no gene assigned.
- KLMA 30208 misfolding -> KLMA 30208 subunit in the cytoplasm. KLMA_30208_degradation_misfolding_c, no gene assigned.
- 141 ATP + 141 H2O + KLMA 30208 subunit -> 141 H+ + 141 ADP + 141 phosphate + 7 L-glycine + 11 L-serine + 5 L-glutamate + 3 L-glutamine + 8 L-aspartate + 4 L-alanine + 8 L-asparagine + 4 L-arginine + 8 L-threonine + L-cysteine + 2 L-tryptophan + 4 L-methionine + 10 L-leucine + 5 L-valine + 6 L-isoleucine + 9 L-lysine + L-proline + 2 L-histidine + 10 L-phenylalanine + 2 L-tyrosine in the cytoplasm. r_KLMA_30208_subunit_degradation, no gene assigned.
- KLMA_30208_misf -> KLMA_30208_misf2 in the endoplasmic reticulum. KLMA_30208_cycle_accumulation, no gene assigned.
- KLMA_30208[Golgi] -> KLMA 30208 mature[Golgi] in the Golgi. KLMA_30208 Mature, no gene assigned.
- KLMA_30221_misf -> KLMA_30221_misf_G1 in the endoplasmic reticulum. KLMA_30221_ERAD2B, no gene assigned.
- KLMA_30221_misf_G1 -> KLMA_30221_misf_G2 in the endoplasmic reticulum. KLMA_30221_ER no real function3, no gene assigned.
- KLMA_30221_misf_G2 -> KLMA_30221_misf_G3 in the endoplasmic reticulum. KLMA_30221_ER no real function4, no gene assigned.
- KLMA_30221_misf_G3 -> KLMA_30221_misf_G4 in the endoplasmic reticulum. KLMA 30221 GPImisfoldII, no gene assigned.
- KLMA_30221_misf_G4 -> KLMA_30221_misf_G5 in the endoplasmic reticulum. KLMA 30221 sec Cue1p Ubc6p Ubc7p Hrd1p Hrd3p Der1p complex, no gene assigned.
- KLMA_30221_misf_G4 -> KLMA_30221_misf_G5 in the endoplasmic reticulum. KLMA_30221_ERADM2_sec_Cue1p_Ubc6p_Ubc7p_Doa10p_complex, no gene assigned.
- KLMA 30221 misf G6 -> KLMA 30221 misfolding in the cytoplasm. KLMA 30221 ERAD sec Dsk2p Rad23p Uba1p complex, no gene assigned.
- KLMA 30221 misfolding -> KLMA 30221 subunit in the cytoplasm. KLMA_30221_degradation_misfolding_c, no gene assigned.
- 673 ATP + 673 H2O + KLMA 30221 subunit -> 673 H+ + 673 ADP + 673 phosphate + 18 L-glycine + 37 L-serine + 27 L-glutamate + 14 L-glutamine + 43 L-aspartate + 20 L-alanine + 23 L-asparagine + 26 L-arginine + 28 L-threonine + 2 L-cysteine + 16 L-tryptophan + 20 L-methionine + 50 L-leucine + 34 L-valine + 28 L-isoleucine + 33 L-lysine + 23 L-proline + 25 L-histidine + 34 L-phenylalanine + 18 L-tyrosine in the cytoplasm. r_KLMA_30221_subunit_degradation, no gene assigned.
- KLMA_30221_misf -> KLMA_30221_misf2 in the endoplasmic reticulum. KLMA_30221_cycle_accumulation, no gene assigned.
- KLMA_30221[Golgi] -> KLMA 30221 mature[Golgi] in the Golgi. KLMA_30221 Mature, no gene assigned.
- KLMA_30221_mature -> KLMA_30221_folding in the endoplasmic reticulum. KLMA_30221_mature_GLER3_final demand, no gene assigned.
- KLMA 30224 peptide -> KLMA 30224 folding in the nucleus. KLMA_30224 folding into n, no gene assigned.
- KLMA 30224 folding -> KLMA 30224 misfolding in the nucleus. KLMA_30224 Misfolding, no gene assigned.
- KLMA 30224 misfolding -> KLMA 30224 subunit in the nucleus. KLMA_30224 Misfolding, no gene assigned.
- KLMA_30233_M9_misf -> KLMA_30233_M9_misf_G1 in the endoplasmic reticulum. KLMA 30233 M9 ERAD2B, no gene assigned.
- KLMA_30233_M9_misf_G3 -> KLMA_30233_M9_misf_G4 in the endoplasmic reticulum. KLMA 30233 M9 GPImisfoldII, no gene assigned.
- KLMA_30233_M9_misf_G4 -> KLMA_30233_M9_misf_G5 in the endoplasmic reticulum. KLMA 30233 M9 sec Cue1p Ubc6p Ubc7p Hrd1p Hrd3p Der1p complex, no gene assigned.
- KLMA_30233_M9_misf_G4 -> KLMA_30233_M9_misf_G5 in the endoplasmic reticulum. KLMA 30233 M9 ERADM2 sec Cue1p Ubc6p Ubc7p Doa10p complex, no gene assigned.
- KLMA 30233 misfolding -> KLMA 30233 subunit in the cytoplasm. KLMA_30233_degradation_misfolding_c, no gene assigned.
- 941 ATP + 941 H2O + KLMA 30233 subunit -> 941 H+ + 941 ADP + 941 phosphate + 50 L-glycine + 50 L-serine + 29 L-glutamate + 17 L-glutamine + 37 L-aspartate + 37 L-alanine + 35 L-asparagine + 28 L-arginine + 40 L-threonine + 11 L-cysteine + 24 L-tryptophan + 24 L-methionine + 75 L-leucine + 51 L-valine + 40 L-isoleucine + 37 L-lysine + 35 L-proline + 20 L-histidine + 49 L-phenylalanine + 36 L-tyrosine in the cytoplasm. r_KLMA_30233_subunit_degradation, no gene assigned.
- KLMA_30233_M9_misf -> KLMA_30233_M9_misf2 in the endoplasmic reticulum. KLMA 30233 M9 cycle accumulation, no gene assigned.
- 3 GDP-alpha-D-mannose[Golgi] + KLMA 30233 M8[Golgi] -> 3 GDP[Golgi] + KLMA 30233 M8 GNG G1[Golgi] in the Golgi. KLMA 30233 M8 GLNG Golgi N linked glycosylation I sec Och1p complex, no gene assigned.
- 3 GDP-alpha-D-mannose[Golgi] + KLMA 30233 M8 GNG G1[Golgi] -> 3 GDP[Golgi] + KLMA 30233 M8 GNG G2[Golgi] in the Golgi. KLMA 30233 M8 GLNG Golgi N linked glycosylation II sec MPOLI complex, no gene assigned.
- 23.4 GDP-alpha-D-mannose[Golgi] + KLMA 30233 M8 GNG G2[Golgi] -> 23.4 GDP[Golgi] + KLMA 30233 M8 GNG G3[Golgi] in the Golgi. KLMA 30233 M8 GLNG Golgi N linked glycosylation III sec MPoLII complex, no gene assigned.
- 3 GDP-alpha-D-mannose[Golgi] + KLMA 30233 M8 GNG G3[Golgi] -> 3 GDP[Golgi] + KLMA 30233 M8 GNG G4[Golgi] in the Golgi. KLMA 30233 M8 GLNG Golgi N linked glycosylation II sec Mnn1p Mnn2p Mnn5p complex, no gene assigned.
- KLMA 30233 M8 GNG G4[Golgi] -> KLMA 30233 M8 GNG G4 mature[Golgi] in the Golgi. KLMA_30233_M8_GNG_G4 Mature, no gene assigned.
- KLMA_30234_GPI_G6_M9_misf -> KLMA_30234_GPI_G6_M9_misf_G1 in the endoplasmic reticulum. KLMA 30234 GPI G6 M9 ERAD2B, no gene assigned.
- KLMA_30234_GPI_G6_M9_misf_G4 -> KLMA_30234_GPI_G6_M9_misf_G5 in the endoplasmic reticulum. KLMA_30234_GPI_G6_M9_Survaliancecplx formation of misfoled protein_Yos9p_Hrd3p_Hrd1p_Usa1p_Der1p, no gene assigned.
- KLMA 30234 misfolding -> KLMA 30234 subunit in the cytoplasm. KLMA_30234_degradation_misfolding_c, no gene assigned.
- 530 ATP + 530 H2O + KLMA 30234 subunit -> 530 H+ + 530 ADP + 530 phosphate + 20 L-glycine + 39 L-serine + 13 L-glutamate + 12 L-glutamine + 14 L-aspartate + 25 L-alanine + 19 L-asparagine + 12 L-arginine + 24 L-threonine + 4 L-cysteine + 7 L-tryptophan + 11 L-methionine + 53 L-leucine + 38 L-valine + 39 L-isoleucine + 11 L-lysine + 8 L-proline + 10 L-histidine + 36 L-phenylalanine + 14 L-tyrosine in the cytoplasm. r_KLMA_30234_subunit_degradation, no gene assigned.
- KLMA_30234_GPI_G6_M9_misf -> KLMA_30234_GPI_G6_M9_misf2 in the endoplasmic reticulum. KLMA 30234 GPI G6 M9 cycle accumulation, no gene assigned.
- GDP-alpha-D-mannose[Golgi] + KLMA 30234 GPI G6 M8[Golgi] -> GDP[Golgi] + KLMA 30234 GPI G6 M8 GNG G1[Golgi] in the Golgi. KLMA 30234 GPI G6 M8 GLNG Golgi N linked glycosylation I sec Och1p complex, no gene assigned.
- GDP-alpha-D-mannose[Golgi] + KLMA 30234 GPI G6 M8 GNG G1[Golgi] -> GDP[Golgi] + KLMA 30234 GPI G6 M8 GNG G2[Golgi] in the Golgi. KLMA 30234 GPI G6 M8 GLNG Golgi N linked glycosylation II sec MPOLI complex, no gene assigned.
- 7.8 GDP-alpha-D-mannose[Golgi] + KLMA 30234 GPI G6 M8 GNG G2[Golgi] -> 7.8 GDP[Golgi] + KLMA 30234 GPI G6 M8 GNG G3[Golgi] in the Golgi. KLMA 30234 GPI G6 M8 GLNG Golgi N linked glycosylation III sec MPoLII complex, no gene assigned.
- GDP-alpha-D-mannose[Golgi] + KLMA 30234 GPI G6 M8 GNG G3[Golgi] -> GDP[Golgi] + KLMA 30234 GPI G6 M8 GNG G4[Golgi] in the Golgi. KLMA 30234 GPI G6 M8 GLNG Golgi N linked glycosylation II sec Mnn1p Mnn2p Mnn5p complex, no gene assigned.
- KLMA 30234 GPI G6 M8 GNG G4[Golgi] -> KLMA 30234 GPI G6 M8 GNG G4 mature[Golgi] in the Golgi. KLMA_30234_GPI_G6_M8_GNG_G4 Mature, no gene assigned.
- KLMA 30243 peptide -> KLMA 30243 folding in the mitochondrion. KLMA_30243 folding into m, no gene assigned.
- KLMA 30243 folding -> KLMA 30243 misfolding in the mitochondrion. KLMA_30243 Misfolding, no gene assigned.
- KLMA 30243 misfolding -> KLMA 30243 subunit in the mitochondrion. KLMA_30243 Misfolding, no gene assigned.
- KLMA_30247_OG_M1_M9_misf -> KLMA_30247_OG_M1_M9_misf_G1 in the endoplasmic reticulum. KLMA 30247 OG M1 M9 ERAD2B, no gene assigned.
- KLMA_30247_OG_M1_M9_misf_G3 -> KLMA_30247_OG_M1_M9_misf_G4 in the endoplasmic reticulum. KLMA 30247 OG M1 M9 GPImisfoldII, no gene assigned.
- KLMA_30247_OG_M1_M9_misf_G4 -> KLMA_30247_OG_M1_M9_misf_G5 in the endoplasmic reticulum. KLMA 30247 OG M1 M9 sec Cue1p Ubc6p Ubc7p Hrd1p Hrd3p Der1p complex, no gene assigned.
- KLMA_30247_OG_M1_M9_misf_G4 -> KLMA_30247_OG_M1_M9_misf_G5 in the endoplasmic reticulum. KLMA 30247 OG M1 M9 ERADM2 sec Cue1p Ubc6p Ubc7p Doa10p complex, no gene assigned.
- KLMA 30247 misfolding -> KLMA 30247 subunit in the cytoplasm. KLMA_30247_degradation_misfolding_c, no gene assigned.
- 962 ATP + 962 H2O + KLMA 30247 subunit -> 962 H+ + 962 ADP + 962 phosphate + 33 L-glycine + 57 L-serine + 46 L-glutamate + 20 L-glutamine + 40 L-aspartate + 43 L-alanine + 34 L-asparagine + 43 L-arginine + 44 L-threonine + 11 L-cysteine + 8 L-tryptophan + 19 L-methionine + 67 L-leucine + 62 L-valine + 39 L-isoleucine + 54 L-lysine + 44 L-proline + 16 L-histidine + 33 L-phenylalanine + 28 L-tyrosine in the cytoplasm. r_KLMA_30247_subunit_degradation, no gene assigned.
- KLMA_30247_OG_M1_M9_misf -> KLMA_30247_OG_M1_M9_misf2 in the endoplasmic reticulum. KLMA 30247 OG M1 M9 cycle accumulation, no gene assigned.
- 3 GDP-alpha-D-mannose[Golgi] + KLMA 30247 OG M1 M8[Golgi] -> 3 GDP[Golgi] + KLMA 30247 OG M1 M8 GNG G1[Golgi] in the Golgi. KLMA 30247 OG M1 M8 GLNG Golgi N linked glycosylation I sec Och1p complex, no gene assigned.
- 3 GDP-alpha-D-mannose[Golgi] + KLMA 30247 OG M1 M8 GNG G1[Golgi] -> 3 GDP[Golgi] + KLMA 30247 OG M1 M8 GNG G2[Golgi] in the Golgi. KLMA 30247 OG M1 M8 GLNG Golgi N linked glycosylation II sec MPOLI complex, no gene assigned.
- 23.4 GDP-alpha-D-mannose[Golgi] + KLMA 30247 OG M1 M8 GNG G2[Golgi] -> 23.4 GDP[Golgi] + KLMA 30247 OG M1 M8 GNG G3[Golgi] in the Golgi. KLMA 30247 OG M1 M8 GLNG Golgi N linked glycosylation III sec MPoLII complex, no gene assigned.
- 3 GDP-alpha-D-mannose[Golgi] + KLMA 30247 OG M1 M8 GNG G3[Golgi] -> 3 GDP[Golgi] + KLMA 30247 OG M1 M8 GNG G4[Golgi] in the Golgi. KLMA 30247 OG M1 M8 GLNG Golgi N linked glycosylation II sec Mnn1p Mnn2p Mnn5p complex, no gene assigned.
- 3 GDP-alpha-D-mannose[Golgi] + KLMA 30247 OG M1 M8 GNG G4[Golgi] -> 3 GDP[Golgi] + KLMA 30247 OG M1 M8 GNG G4 GOG G1[Golgi] in the Golgi. KLMA 30247 OG M1 M8 GNG G4 GLOG Golgi O linked manosylation I sec Kre2p ktr1p ktr3p complex, no gene assigned.
- 2 GDP-alpha-D-mannose[Golgi] + KLMA 30247 OG M1 M8 GNG G4 GOG G1[Golgi] -> 2 GDP[Golgi] + KLMA 30247 OG M1 M8 GNG G4 GOG G2[Golgi] in the Golgi. KLMA 30247 OG M1 M8 GNG G4 GLOG Golgi O linked manosylation II sec Mnn1p complex, no gene assigned.
- KLMA 30247 OG M1 M8 GNG G4 GOG G2[Golgi] -> KLMA 30247 OG M1 M8 GNG G4 GOG G2 mature[Golgi] in the Golgi. KLMA_30247_OG_M1_M8_GNG_G4_GOG_G2 Mature, no gene assigned.
- KLMA_30247_mature -> KLMA_30247_folding in the endoplasmic reticulum. KLMA_30247_OG_M1_M8_GNG_G4_GOG_G2_mature_GLER3_final demand, no gene assigned.
- KLMA_30267_misf -> KLMA_30267_misf_G1 in the endoplasmic reticulum. KLMA_30267_ERAD2B, no gene assigned.
- KLMA_30267_misf_G1 -> KLMA_30267_misf_G2 in the endoplasmic reticulum. KLMA_30267_ER no real function3, no gene assigned.
- KLMA_30267_misf_G2 -> KLMA_30267_misf_G3 in the endoplasmic reticulum. KLMA_30267_ER no real function4, no gene assigned.
- KLMA_30267_misf_G3 -> KLMA_30267_misf_G4 in the endoplasmic reticulum. KLMA 30267 GPImisfoldII, no gene assigned.
- KLMA_30267_misf_G4 -> KLMA_30267_misf_G5 in the endoplasmic reticulum. KLMA_30267_Survaliancecplx formation of misfoled protein_Yos9p_Hrd3p_Hrd1p_Usa1p_Der1p, no gene assigned.
- KLMA 30267 misf G6 -> KLMA 30267 misfolding in the cytoplasm. KLMA 30267 ERAD sec Dsk2p Rad23p Uba1p complex, no gene assigned.
- KLMA 30267 misfolding -> KLMA 30267 subunit in the cytoplasm. KLMA_30267_degradation_misfolding_c, no gene assigned.
- 352 ATP + 352 H2O + KLMA 30267 subunit -> 352 H+ + 352 ADP + 352 phosphate + 22 L-glycine + 14 L-serine + 16 L-glutamate + 6 L-glutamine + 16 L-aspartate + 34 L-alanine + 9 L-asparagine + 14 L-arginine + 13 L-threonine + 3 L-cysteine + 5 L-tryptophan + 7 L-methionine + 21 L-leucine + 18 L-valine + 11 L-isoleucine + 13 L-lysine + 21 L-proline + 8 L-histidine + 8 L-phenylalanine + 13 L-tyrosine in the cytoplasm. r_KLMA_30267_subunit_degradation, no gene assigned.
- KLMA_30267_misf -> KLMA_30267_misf2 in the endoplasmic reticulum. KLMA_30267_cycle_accumulation, no gene assigned.
- KLMA_30267[Golgi] -> KLMA 30267 mature[Golgi] in the Golgi. KLMA_30267 Mature, no gene assigned.
- KLMA_30269_M9_misf -> KLMA_30269_M9_misf_G1 in the endoplasmic reticulum. KLMA 30269 M9 ERAD2B, no gene assigned.
- KLMA_30269_M9_misf_G3 -> KLMA_30269_M9_misf_G4 in the endoplasmic reticulum. KLMA 30269 M9 GPImisfoldII, no gene assigned.
- KLMA_30269_M9_misf_G4 -> KLMA_30269_M9_misf_G5 in the endoplasmic reticulum. KLMA 30269 M9 sec Cue1p Ubc6p Ubc7p Hrd1p Hrd3p Der1p complex, no gene assigned.
- KLMA_30269_M9_misf_G4 -> KLMA_30269_M9_misf_G5 in the endoplasmic reticulum. KLMA 30269 M9 ERADM2 sec Cue1p Ubc6p Ubc7p Doa10p complex, no gene assigned.
- KLMA 30269 misfolding -> KLMA 30269 subunit in the cytoplasm. KLMA_30269_degradation_misfolding_c, no gene assigned.
- 702 ATP + 702 H2O + KLMA 30269 subunit -> 702 H+ + 702 ADP + 702 phosphate + 20 L-glycine + 36 L-serine + 8 L-glutamate + 17 L-glutamine + 20 L-aspartate + 29 L-alanine + 17 L-asparagine + 19 L-arginine + 33 L-threonine + 8 L-cysteine + 15 L-tryptophan + 9 L-methionine + 79 L-leucine + 45 L-valine + 37 L-isoleucine + 23 L-lysine + 26 L-proline + 7 L-histidine + 64 L-phenylalanine + 29 L-tyrosine in the cytoplasm. r_KLMA_30269_subunit_degradation, no gene assigned.
- KLMA_30269_M9_misf -> KLMA_30269_M9_misf2 in the endoplasmic reticulum. KLMA 30269 M9 cycle accumulation, no gene assigned.
- 2 GDP-alpha-D-mannose[Golgi] + KLMA 30269 M8[Golgi] -> 2 GDP[Golgi] + KLMA 30269 M8 GNG G1[Golgi] in the Golgi. KLMA 30269 M8 GLNG Golgi N linked glycosylation I sec Och1p complex, no gene assigned.
- 2 GDP-alpha-D-mannose[Golgi] + KLMA 30269 M8 GNG G1[Golgi] -> 2 GDP[Golgi] + KLMA 30269 M8 GNG G2[Golgi] in the Golgi. KLMA 30269 M8 GLNG Golgi N linked glycosylation II sec MPOLI complex, no gene assigned.
- 15.6 GDP-alpha-D-mannose[Golgi] + KLMA 30269 M8 GNG G2[Golgi] -> 15.6 GDP[Golgi] + KLMA 30269 M8 GNG G3[Golgi] in the Golgi. KLMA 30269 M8 GLNG Golgi N linked glycosylation III sec MPoLII complex, no gene assigned.
- 2 GDP-alpha-D-mannose[Golgi] + KLMA 30269 M8 GNG G3[Golgi] -> 2 GDP[Golgi] + KLMA 30269 M8 GNG G4[Golgi] in the Golgi. KLMA 30269 M8 GLNG Golgi N linked glycosylation II sec Mnn1p Mnn2p Mnn5p complex, no gene assigned.
- KLMA 30269 M8 GNG G4[Golgi] -> KLMA 30269 M8 GNG G4 mature[Golgi] in the Golgi. KLMA_30269_M8_GNG_G4 Mature, no gene assigned.
- KLMA_30274_misf -> KLMA_30274_misf_G1 in the endoplasmic reticulum. KLMA_30274_ERAD2B, no gene assigned.
- KLMA_30274_misf_G1 -> KLMA_30274_misf_G2 in the endoplasmic reticulum. KLMA_30274_ER no real function3, no gene assigned.
- KLMA_30274_misf_G2 -> KLMA_30274_misf_G3 in the endoplasmic reticulum. KLMA_30274_ER no real function4, no gene assigned.
- KLMA_30274_misf_G3 -> KLMA_30274_misf_G4 in the endoplasmic reticulum. KLMA 30274 GPImisfoldII, no gene assigned.
- KLMA_30274_misf_G4 -> KLMA_30274_misf_G5 in the endoplasmic reticulum. KLMA 30274 sec Cue1p Ubc6p Ubc7p Hrd1p Hrd3p Der1p complex, no gene assigned.
- KLMA_30274_misf_G4 -> KLMA_30274_misf_G5 in the endoplasmic reticulum. KLMA_30274_ERADM2_sec_Cue1p_Ubc6p_Ubc7p_Doa10p_complex, no gene assigned.
- KLMA 30274 misf G6 -> KLMA 30274 misfolding in the cytoplasm. KLMA 30274 ERAD sec Dsk2p Rad23p Uba1p complex, no gene assigned.
- KLMA 30274 misfolding -> KLMA 30274 subunit in the cytoplasm. KLMA_30274_degradation_misfolding_c, no gene assigned.
- 605 ATP + 605 H2O + KLMA 30274 subunit -> 605 H+ + 605 ADP + 605 phosphate + 41 L-glycine + 45 L-serine + 27 L-glutamate + 16 L-glutamine + 27 L-aspartate + 32 L-alanine + 22 L-asparagine + 13 L-arginine + 29 L-threonine + 2 L-cysteine + 2 L-tryptophan + 9 L-methionine + 48 L-leucine + 38 L-valine + 23 L-isoleucine + 38 L-lysine + 17 L-proline + 11 L-histidine + 19 L-phenylalanine + 8 L-tyrosine in the cytoplasm. r_KLMA_30274_subunit_degradation, no gene assigned.
- KLMA_30274_misf -> KLMA_30274_misf2 in the endoplasmic reticulum. KLMA_30274_cycle_accumulation, no gene assigned.
- KLMA_30274[Golgi] -> KLMA 30274 mature[Golgi] in the Golgi. KLMA_30274 Mature, no gene assigned.
- KLMA_30274_mature -> KLMA_30274_folding in the endoplasmic reticulum. KLMA_30274_mature_GLER3_final demand, no gene assigned.
- KLMA_30276_M9_misf -> KLMA_30276_M9_misf_G1 in the endoplasmic reticulum. KLMA 30276 M9 ERAD2B, no gene assigned.
- KLMA_30276_M9_misf_G3 -> KLMA_30276_M9_misf_G4 in the endoplasmic reticulum. KLMA 30276 M9 GPImisfoldII, no gene assigned.
- KLMA_30276_M9_misf_G4 -> KLMA_30276_M9_misf_G5 in the endoplasmic reticulum. KLMA_30276_M9_Survaliancecplx formation of misfoled protein_Yos9p_Hrd3p_Hrd1p_Usa1p_Der1p, no gene assigned.
- KLMA 30276 misfolding -> KLMA 30276 subunit in the cytoplasm. KLMA_30276_degradation_misfolding_c, no gene assigned.
- 730 ATP + 730 H2O + KLMA 30276 subunit -> 730 H+ + 730 ADP + 730 phosphate + 40 L-glycine + 48 L-serine + 18 L-glutamate + 13 L-glutamine + 12 L-aspartate + 49 L-alanine + 13 L-asparagine + 22 L-arginine + 36 L-threonine + 11 L-cysteine + 14 L-tryptophan + 14 L-methionine + 60 L-leucine + 58 L-valine + 55 L-isoleucine + 31 L-lysine + 14 L-proline + 10 L-histidine + 23 L-phenylalanine + 22 L-tyrosine in the cytoplasm. r_KLMA_30276_subunit_degradation, no gene assigned.
- KLMA_30276_M9_misf -> KLMA_30276_M9_misf2 in the endoplasmic reticulum. KLMA 30276 M9 cycle accumulation, no gene assigned.
- GDP-alpha-D-mannose[Golgi] + KLMA 30276 M8[Golgi] -> GDP[Golgi] + KLMA 30276 M8 GNG G1[Golgi] in the Golgi. KLMA 30276 M8 GLNG Golgi N linked glycosylation I sec Och1p complex, no gene assigned.
- GDP-alpha-D-mannose[Golgi] + KLMA 30276 M8 GNG G1[Golgi] -> GDP[Golgi] + KLMA 30276 M8 GNG G2[Golgi] in the Golgi. KLMA 30276 M8 GLNG Golgi N linked glycosylation II sec MPOLI complex, no gene assigned.
- 7.8 GDP-alpha-D-mannose[Golgi] + KLMA 30276 M8 GNG G2[Golgi] -> 7.8 GDP[Golgi] + KLMA 30276 M8 GNG G3[Golgi] in the Golgi. KLMA 30276 M8 GLNG Golgi N linked glycosylation III sec MPoLII complex, no gene assigned.
- GDP-alpha-D-mannose[Golgi] + KLMA 30276 M8 GNG G3[Golgi] -> GDP[Golgi] + KLMA 30276 M8 GNG G4[Golgi] in the Golgi. KLMA 30276 M8 GLNG Golgi N linked glycosylation II sec Mnn1p Mnn2p Mnn5p complex, no gene assigned.
- KLMA 30276 M8 GNG G4[Golgi] -> KLMA 30276 M8 GNG G4 mature[Golgi] in the Golgi. KLMA_30276_M8_GNG_G4 Mature, no gene assigned.
- KLMA_30281_M9_misf -> KLMA_30281_M9_misf_G1 in the endoplasmic reticulum. KLMA 30281 M9 ERAD2B, no gene assigned.
- KLMA_30281_M9_misf_G3 -> KLMA_30281_M9_misf_G4 in the endoplasmic reticulum. KLMA 30281 M9 GPImisfoldII, no gene assigned.
- KLMA_30281_M9_misf_G4 -> KLMA_30281_M9_misf_G5 in the endoplasmic reticulum. KLMA_30281_M9_Survaliancecplx formation of misfoled protein_Yos9p_Hrd3p_Hrd1p_Usa1p_Der1p, no gene assigned.
- KLMA 30281 misfolding -> KLMA 30281 subunit in the cytoplasm. KLMA_30281_degradation_misfolding_c, no gene assigned.
- 656 ATP + 656 H2O + KLMA 30281 subunit -> 656 H+ + 656 ADP + 656 phosphate + 38 L-glycine + 47 L-serine + 38 L-glutamate + 21 L-glutamine + 22 L-aspartate + 29 L-alanine + 22 L-asparagine + 15 L-arginine + 34 L-threonine + 11 L-cysteine + 5 L-tryptophan + 8 L-methionine + 51 L-leucine + 38 L-valine + 18 L-isoleucine + 33 L-lysine + 31 L-proline + 12 L-histidine + 19 L-phenylalanine + 14 L-tyrosine in the cytoplasm. r_KLMA_30281_subunit_degradation, no gene assigned.
- KLMA_30281_M9_misf -> KLMA_30281_M9_misf2 in the endoplasmic reticulum. KLMA 30281 M9 cycle accumulation, no gene assigned.
- 3 GDP-alpha-D-mannose[Golgi] + KLMA 30281 M8[Golgi] -> 3 GDP[Golgi] + KLMA 30281 M8 GNG G1[Golgi] in the Golgi. KLMA 30281 M8 GLNG Golgi N linked glycosylation I sec Och1p complex, no gene assigned.
- 3 GDP-alpha-D-mannose[Golgi] + KLMA 30281 M8 GNG G1[Golgi] -> 3 GDP[Golgi] + KLMA 30281 M8 GNG G2[Golgi] in the Golgi. KLMA 30281 M8 GLNG Golgi N linked glycosylation II sec MPOLI complex, no gene assigned.
- 23.4 GDP-alpha-D-mannose[Golgi] + KLMA 30281 M8 GNG G2[Golgi] -> 23.4 GDP[Golgi] + KLMA 30281 M8 GNG G3[Golgi] in the Golgi. KLMA 30281 M8 GLNG Golgi N linked glycosylation III sec MPoLII complex, no gene assigned.
- 3 GDP-alpha-D-mannose[Golgi] + KLMA 30281 M8 GNG G3[Golgi] -> 3 GDP[Golgi] + KLMA 30281 M8 GNG G4[Golgi] in the Golgi. KLMA 30281 M8 GLNG Golgi N linked glycosylation II sec Mnn1p Mnn2p Mnn5p complex, no gene assigned.
- KLMA 30281 M8 GNG G4[Golgi] -> KLMA 30281 M8 GNG G4 mature[Golgi] in the Golgi. KLMA_30281_M8_GNG_G4 Mature, no gene assigned.
- KLMA 30281 M8 GNG G4 mature[Golgi] -> KLMA 30281 folding[Golgi] in the Golgi. KLMA 30281 M8 GNG G4 mature transportFromGolgiToOthercompartment, no gene assigned.
- KLMA 30292 peptide -> KLMA 30292 folding in the mitochondrion. KLMA_30292 folding into m, no gene assigned.
- KLMA 30292 folding -> KLMA 30292 misfolding in the mitochondrion. KLMA_30292 Misfolding, no gene assigned.
- KLMA 30292 misfolding -> KLMA 30292 subunit in the mitochondrion. KLMA_30292 Misfolding, no gene assigned.
- KLMA 30300 peptide -> KLMA 30300 folding in the nucleus. KLMA_30300 folding into n, no gene assigned.
- KLMA 30300 folding -> KLMA 30300 misfolding in the nucleus. KLMA_30300 Misfolding, no gene assigned.
- KLMA 30300 misfolding -> KLMA 30300 subunit in the nucleus. KLMA_30300 Misfolding, no gene assigned.
- KLMA_30302_M9_misf -> KLMA_30302_M9_misf_G1 in the endoplasmic reticulum. KLMA 30302 M9 ERAD2B, no gene assigned.
- KLMA_30302_M9_misf_G3 -> KLMA_30302_M9_misf_G4 in the endoplasmic reticulum. KLMA 30302 M9 GPImisfoldII, no gene assigned.